AGORA2 Bacillus mycoides AH621, a genome-scale metabolic model of Bacillus mycoides AH621: subsystems with one or two reactions

D-Arginine and D-ornithine metabolism
1. D-Arginine:2-oxoglutarate aminotransferase
   2-Oxocarboxylate + D-arginine <=> 5-Guanidino-2-oxopentanoate + D-Amino acid + H+  (cytosol)
   Genes: WP_002129974.1 or WP_002165885.1
2. D-Ornithine:2-oxoglutarate aminotransferase
   2-Oxocarboxylate + D-ornithinium(1+) <=> 5-amino-2-oxopentanoic acid + D-Amino acid + H+  (cytosol)
   Genes: WP_002165885.1 or WP_002129974.1

Toluene degradation
1. (3S)-3-Hydroxyacyl-CoA:NAD+ oxidoreductase
   (Hydroxymethylphenyl)succinyl-CoA + NAD+ <=> Benzoylsuccinyl-CoA + H+ + NADH  (cytosol)
   Genes: WP_002015954.1 or BCERE0007_RS23175
2. 4-Carboxymethyl-4-methylbut-2-en-1,4-olide methylmutase
   4-Methylmuconolactone <=> 3-Methylmuconolactone  (cytosol)
   Genes: WP_002010008.1

Carbon fixation pathways in prokaryotes
1. 3-Hydroxypropionyl-CoA hydro-lyase
   3-hydroxypropanoyl-CoA(4-) <=> H2O + acryloyl-CoA(4-)  (cytosol)
   Genes: WP_002088868.1 or WP_002015489.1 or WP_002013746.1 or WP_002010905.1 or WP_002015250.1 or BCERE0007_RS20740 or WP_002012316.1
2. 3-Hydroxypropionyl-CoA Synthatase
   3-hydroxypropanoyl-CoA(4-) + ADP + phosphate <=> 3-hydroxypropionate + ATP + CoA  (cytosol)
   Genes: BCERE0007_RS10665 or WP_002012745.1

Caprolactam degradation
1. N-(6-Aminohexanoyl)-6-aminohexanoate amidohydrolase
   N-(6-Aminohexanoyl)-6-aminohexanoate + H2O <=> 2 6-Aminohexanoate  (cytosol)
   Genes: WP_033715883.1

Glycine, serine and threonine metabolism
1. 2-Aminobut-2-enoate aminohydrolase (spontaneous)
   2-Aminobut-2-enoate + H2O <=> 2-Oxobutanoate + Ammonium  (cytosol)
   Genes: WP_002013704.1

Steroid metabolism
1. Acetyl-CoA:cortisol O-acetyltransferase
   Acetyl-CoA + cortisol <=> CoA + Hydrocortisone acetate  (cytosol)
   Genes: WP_033710333.1
2. 3alpha,7alpha,24-trihydroxy-5beta-cholestanoyl-CoA oxidoreductase (NAD)
   25(S)-trihydroxycoprostanoyl-CoA + NAD+ <=> 3a,7a-Dihydroxy-5b-24-oxocholestanoyl-CoA + H+ + NADH  (cytosol)
   Genes: WP_002015954.1 or BCERE0007_RS23175

Tropane, piperidine and pyridine alkaloid biosynthesis
1. acetyl-CoA:pseudotropine O-acetyltransferase
   Acetyl-CoA + Pseudotropine <=> Acetylpseudotropine + CoA  (cytosol)
   Genes: WP_002015087.1 or BCERE0007_RS19420
2. acyl-CoA:pseudotropine O-acyltransferase
   Acyl coenzyme A + Pseudotropine <=> CoA + H+ + O-Acylpseudotropine  (cytosol)
   Genes: BCERE0007_RS19420 or WP_002015087.1

Phosphonate and phosphinate metabolism
1. 2 aminoethylphosphonate pyruvate transaminase, EC 2.6.1.37
   (2-Aminoethyl)phosphonate + Pyruvate => L-alanine + Phosphonoacetaldehyde  (cytosol)
   Genes: BCERE0007_RS06305

Indole alkaloid biosynthesis
1. 17-O-acetylnorajmaline:NADP+ oxidoreductase
   17-O-Acetylnorajmaline + NADP+ <=> 1,2-Dihydrovomilenine + 2 H+ + NADPH  (cytosol)
   Genes: WP_002166092.1

Atrazine degradation
1. biuret amidohydrolase
   Biuret + H2O <=> Allophanate + Ammonium  (cytosol)
   Genes: BCERE0007_RS16910 or WP_002014846.1 or WP_002014496.1 or BCERE0007_RS18330
2. Biuret amidohydrolase
   Biuret + H2O + H+ <=> CO2 + Ammonium + Urea  (cytosol)
   Genes: WP_002014846.1 or WP_002014496.1 or BCERE0007_RS16910 or BCERE0007_RS18330

C5-branched dibasic acid metabolism
1. (3S)-citryl-CoA oxaloacetate-lyase (acetyl-CoA-forming)
   (3S)-Citryl-CoA <=> Acetyl-CoA + H+ + Oxaloacetate  (cytosol)
   Genes: BCERE0007_RS00315

Oxidative phosphorylation
1. Cytochrome Cbb3 oxidase (Ubiquinol), EC 1.10.3.10
   4 H+ [cytosol] + 0.5 O2 [cytosol] + Ubiquinol-8 [cytosol] => H2O [cytosol] + 4 H+ [extracellular space] + Ubiquinone-8 [cytosol]
   Genes: 526972.3.4711_8.peg or 526972.3.4712_7.peg or 526972.3.4713_6.peg or 526972.3.4714_5.peg
2. Inorganic Diphosphatase, EC 3.6.1.1
   H2O + Diphosphate => H+ + 2 phosphate  (cytosol)
   Genes: WP_002032629.1 or BCERE0007_RS11565

Nicotine degradation
1. 2,3-Dimethylmalate pyruvate-lyase
   2,3-Dimethylmalate <=> Propionate + Pyruvate  (cytosol)
   Genes: WP_002015815.1

tRNA Charging
1. glutamyl-tRNA reductase, EC 1.2.1.70
   L-Glutamyl-tRNA(Glu) + H+ + NADPH => L-Glutamate 1-semialdehyde + NADP+ + tRNA (Glu)  (cytosol)
   Genes: BCERE0007_RS20530 or WP_002015353.1
2. Glutamyl-tRNA synthetase, EC 6.1.1.17
   ATP + L-glutamate + tRNA (Glu) => AMP + L-Glutamyl-tRNA(Glu) + Diphosphate  (cytosol)
   Genes: BCERE0007_RS00665

Glycosphingolipid metabolism
1. Beta-Galactosidase, EC 3.2.1.23
   gibberellin A1(1-) + H2O => GA2 + D-Galactose  (cytosol)
   Genes: BCERE0007_RS27865

Arachidonic acid metabolism
1. Glutathione Peroxidase, EC 1.11.1.9
   5(S)-HPETE(1-) + 2 Reduced glutathione => 5(S)-HETE + Oxidized glutathione + H2O  (cytosol)
   Genes: WP_002012499.1

Biosynthesis of siderophore group nonribosomal peptides
1. isochorismatase, EC 3.3.2.1
   H2O + Isochorismate => 2,3-Dihydro-2,3-dihydroxybenzoate + Pyruvate  (cytosol)
   Genes: WP_002013428.1 or BCERE0007_RS04635 or BCERE0007_RS07590 or BCERE0007_RS13085 or WP_002012695.1 or WP_002012770.1 or WP_002011048.1 or BCERE0007_RS19595 or BCERE0007_RS01445 or WP_033715574.1 or BCERE0007_RS13080 or WP_002011612.1 or WP_002011914.1 or WP_002009622.1
2. Isochorismate pyruvate-lyase (salicylate-forming), EC 4.1.99.-
   Isochorismate => Pyruvate + Salicylic acid, o-Hydroxybenzoic acid  (cytosol)
   Genes: BCERE0007_RS15505 or WP_002015042.1 or BCERE0007_RS19230 or WP_002165348.1

Taurine and hypotaurine metabolism
1. 3-Sulfoalanine Carboxy-Lyase, EC 4.1.1.15, 4.1.1.29
   L-cysteate(1-) + H+ => CO2 + Taurine  (cytosol)
   Genes: WP_002166367.1 or BCERE0007_RS18395 or WP_002128878.1
2. L-arginine:taurine amidinotransferase
   L-arginine + Taurine <=> Ornithine + Taurocyamine  (cytosol)
   Genes: BCERE0007_RS15290 or BCERE0007_RS03155

Histone phosphorylation
1. [Protein]-L-serine epimerase
   Protein serine <=> [Protein]-D-serine  (cytosol)
   Genes: WP_002015338.1 or BCERE0007_RS20450
2. ATP:protein-L-histidine N(pi)-phosphotransferase
   ATP + Protein histidine => ADP + H+ + Protein N-pros-phosphohistidine  (cytosol)
   Genes: WP_002015546.1 or BCERE0007_RS21345

Limonene and pinene degradation
1. cis-2-Methyl-5-isopropylhexa-2,5-dienal dehydrogenase
   cis-2-Methyl-5-isopropylhexa-2,5-dienal + H2O + NAD+ <=> cis-2-Methyl-5-isopropylhexa-2,5-dienoic acid + 2 H+ + NADH  (cytosol)
   Genes: WP_002014577.1 or WP_002157851.1 or BCERE0007_RS17245 or BCERE0007_RS11050
2. trans-2-Methyl-5-isopropylhexa-2,5-dienal dehydrogenase
   H2O + NAD+ + trans-2-Methyl-5-isopropylhexa-2,5-dienal <=> 2 H+ + NADH + trans-2-Methyl-5-isopropylhexa-2,5-dienoic acid  (cytosol)
   Genes: BCERE0007_RS17245 or BCERE0007_RS11050 or WP_002157851.1 or WP_002014577.1

Primary amine metabolism
1. N-Methyl-2-oxoglutaramate methylamidohydrolase
   H2O + N-Methyl-2-oxoglutaramate <=> 2-Oxoglutarate + methylammonium  (cytosol)
   Genes: WP_002165927.1 or WP_002010897.1 or WP_002165958.1 or WP_002165068.1

Naphthalene degradation
1. Spore photoproduct lyase (EC 4.1.99.-)
   2-Methylnaphthalene + Fumarate => Naphthyl-2-methyl-succinic acid  (cytosol)
   Genes: BCERE0007_RS15505 or WP_002015042.1 or BCERE0007_RS19230 or WP_002165348.1
2. Acetyl-CoA:acetoacetyl-CoA transferase, alpha subunit (EC 2.8.3.8), EC 2.8.3.-
   Naphthyl-2-methyl-succinic acid + Succinyl-CoA <=> Naphthyl-2-methyl-succinyl-CoA + Succinate  (cytosol)
   Genes: BCERE0007_RS10350 and BCERE0007_RS10355

Cyanoamino acid metabolism
1. (Z)-phenylacetaldehyde-oxime hydro-lyase
   (Z)-Phenylacetaldehyde oxime <=> Benzyl cyanide + H2O  (cytosol)
   Genes: BCERE0007_RS09685 or WP_002012758.1 or WP_002127023.1 or WP_002009971.1 or BCERE0007_RS10700 or BCERE0007_RS01150

Aminophosphonate metabolism
1. phosphonoacetaldehyde hydrolase, EC 3.11.1.1
   H2O + Phosphonoacetaldehyde => Acetaldehyde + phosphate  (cytosol)
   Genes: WP_002166111.1 or BCERE0007_RS06310

Bile acid synthesis
1. Palmitoyl Coenzyme A Hydrolase
   choloyl-CoA(4-) + H2O => Cholate + CoA + H+  (cytosol)
   Genes: WP_002012745.1 or BCERE0007_RS10665
2. Alcohol Dehydrogenase Bile Acid Biosynthesis
   NAD+ + 5beta-cholestane-3alpha,7alpha,26-triol <=> H+ + NADH + 3alpha,7alpha-dihydroxy-5beta-cholestan-26-al  (cytosol)
   Genes: WP_002013180.1 or BCERE0007_RS12220 or WP_002014240.1 or WP_002165322.1 or BCERE0007_RS10470 or WP_002165894.1 or BCERE0007_RS20125

Lipoate metabolism
1. RE1944, EC 2.3.1.65
   ATP + Lipoate <=> lipoyl-AMP(1-) + Diphosphate  (cytosol)
   Genes: BCERE0007_RS05145

Carbon fixation in photosynthetic organisms
1. Sedoheptulose 1,7-bisphosphate 1-phosphohydrolase
   H2O + Sedoheptulose 1,7-bisphosphate => phosphate + Sedoheptulose 7-phosphate  (cytosol)
   Genes: WP_002011701.1